One subsystem of 47839.7 (emmamglass/ProbioticsAndWomensHealth), a genome-scale metabolic model of Mycobacterium triplex: 6 reactions and 2 genes.
The model file names no subsystems; reactions are grouped by the subsystem or pathway that their identifiers have in BiGG, VMH, KEGG or MetaCyc, so a group may be only a fragment of its pathway.
Gene identifiers with a prefix, such as tbh:Tbon_07320, appear to be sequence matches in KEGG and can belong to other species.

- 5,6-DHET => 5,6-EET + H2O in the cytosol. 5,6-EET hydrolase (EC 3.3.2.10), encoded by tbh:Tbon_07320.
- 11,12-DHET => 11,12-EET + H2O in the cytosol. 11,12-EET hydrolase (EC 3.3.2.10), encoded by tbh:Tbon_07320.
- 8,9-DHET => 8,9-EET + H2O in the cytosol. 8,9-EET hydrolase (EC 3.3.2.10), encoded by tbh:Tbon_07320.
- 14,15-DHET => 14,15-EET + H2O in the cytosol. 14,15-EET hydrolase (EC 3.3.2.10), encoded by tbh:Tbon_07320.
- 15(S)-HPETE + 2 GSH => 15(S)-HETE + H2O + Oxidized glutathione in the cytosol. Glutathione: 15-HPETE oxidoreductase (EC 1.11.1.9), encoded by mfj:MFLOJ_20770.
- 5(S)-HPETE + 2 GSH => 5-HETE + H2O + Oxidized glutathione in the cytosol. Glutathione: 5-HPETE oxidoreductase (EC 1.11.1.9), encoded by mfj:MFLOJ_20770.

Subsystem: Arachidonic acid metabolism